AGORA2 Streptococcus pneumoniae 2071247: Terpenoid backbone biosynthesis
Organism: Streptococcus pneumoniae 2071247
9 reactions and 1 gene.

- Glyceraldehyde 3-phosphate + proton + Pyruvate => Carbon dioxide + 1-deoxy-D-xylulose 5-phosphate in the cytosol. 1-deoxy-D-xylulose 5-phosphate synthase (EC 4.1.3.37), no gene assigned. MetaNetX MNXR55306.
- 1-deoxy-D-xylulose 5-phosphate + proton + Nicotinamide adenine dinucleotide phosphate - reduced => 2-C-methyl-D-erythritol 4-phosphate + Nicotinamide adenine dinucleotide phosphate in the cytosol. 1-deoxy-D-xylulose reductoisomerase (EC 1.1.1.267), no gene assigned.
- 2-C-methyl-D-erythritol 4-phosphate + CTP + proton => 4-(cytidine 5-diphospho)-2-C-methyl-D-erythritol + Diphosphate in the cytosol. 2-C-methyl-D-erythritol 4-phosphate cytidylyltransferase (EC 2.7.7.60), encoded by AMCSP15_RS10245. MetaNetX MNXR69431.
- 4-(cytidine 5-diphospho)-2-C-methyl-D-erythritol + ATP => 2-phospho-4-(cytidine 5-diphospho)-2-C-methyl-D-erythritol + ADP + proton in the cytosol. 4-(cytidine 5-diphospho)-2-C-methyl-D-erythritol kinase (EC 2.7.1.148), no gene assigned. MetaNetX MNXR1102.
- 2-phospho-4-(cytidine 5-diphospho)-2-C-methyl-D-erythritol => 2-C-methyl-D-erythritol 2,4-cyclodiphosphate + CMP in the cytosol. 2-C-methyl-D-erythritol 2,4-cyclodiphosphate synthase (EC 4.6.1.12), no gene assigned. MetaNetX MNXR3474.
- 2-C-methyl-D-erythritol 2,4-cyclodiphosphate + Nicotinamide adenine dinucleotide - reduced => 1-hydroxy-2-methyl-2-(E)-butenyl 4-diphosphate + Water + Nicotinamide adenine dinucleotide in the cytosol. 2C-methyl-D-erythritol 2,4 cyclodiphosphate dehydratase (EC 1.17.7.1), no gene assigned. MetaNetX MNXR55700.
- 1-hydroxy-2-methyl-2-(E)-butenyl 4-diphosphate + proton + Nicotinamide adenine dinucleotide - reduced => Dimethylallyl diphosphate + Water + Nicotinamide adenine dinucleotide in the cytosol. 1-hydroxy-2-methyl-2-(E)-butenyl 4-diphosphate reductase (dmpp) (EC 1.17.1.2), no gene assigned. MetaNetX MNXR68731.
- Farnesyl diphosphate + 4 Isopentenyl diphosphate => all-trans-Heptaprenyl diphosphate + 4 Diphosphate in the cytosol. prenyl transferase (EC 2.5.1.30), no gene assigned.
- all-trans-Heptaprenyl diphosphate + Isopentenyl diphosphate => all-trans-Octaprenyl diphosphate + Diphosphate in the cytosol. all-trans-Heptaprenyltransferase (EC 2.5.1.90), no gene assigned. MetaNetX MNXR74518.